# Novobiocin biosynthesis - Halomonas sp. DN3
KEGG pathway hadn00401
Organism: Halomonas sp. DN3 (Prokaryotes > Bacteria > other Gammaproteobacteria > Halomonas)
Genes are placed on KEGG's reference pathway by orthology. The organism may not use every step.
Only part of this genome's gene assignments is listed here.
Class: Metabolism > Biosynthesis of other secondary metabolites

Reactions:
* L-Tyrosine <=> 3-(4-Hydroxyphenyl)pyruvate. L-Tyrosine + 2-Oxoglutarate <=> 3-(4-Hydroxyphenyl)pyruvate + L-Glutamate (R00734, EC 2.6.1.1). Catalysed by aspartate aminotransferase: NKF27_11950.
